# Metabolic pathways - Fructilactobacillus carniphilus (part 1 of 2)
KEGG pathway fcp01100
Organism: Fructilactobacillus carniphilus (Prokaryotes > Bacteria > Bacilli > Fructilactobacillus)
Projected from a reference pathway through KEGG orthologs, so not all of it need apply to this organism.
Only part of this genome's gene assignments is listed here.
Class: Pathway map

Fatty acid biosynthesis, elongation (module M00083, complete in this genome)
Step 1: Acetyl-[acyl-carrier protein] + Malonyl-[acyl-carrier protein] <=> Acetoacetyl-[acp]. Acetyl-[acyl-carrier protein] + Malonyl-[acyl-carrier protein] <=> Acetoacetyl-[acp] + CO2 + Acyl-carrier protein (R04355, EC 2.3.1.179). Catalysed by 3-oxoacyl-[acyl-carrier-protein] synthase II: fabF (M3M37_05240).
Step 2: Acetoacetyl-[acp] <=> (3R)-3-Hydroxybutanoyl-[acyl-carrier protein]. (3R)-3-Hydroxybutanoyl-[acyl-carrier protein] + NADP+ <=> Acetoacetyl-[acp] + NADPH + H+ (R04533, EC 1.1.1.100). Catalysed by 3-oxoacyl-[acyl-carrier protein] reductase: fabG (M3M37_05245).
Step 3: (3R)-3-Hydroxybutanoyl-[acyl-carrier protein] <=> But-2-enoyl-[acyl-carrier protein]. Reaction R04428.
Step 4: But-2-enoyl-[acyl-carrier protein] <=> Butyryl-[acp]. Butyryl-[acp] + NAD+ <=> But-2-enoyl-[acyl-carrier protein] + NADH + H+ (R04429, EC 1.3.1.9). Catalysed by enoyl-[acyl-carrier protein] reductase I: fabI (M3M37_05210); enoyl-[acyl-carrier protein] reductase II: M3M37_00335. Alternatively: Butyryl-[acp] + NADP+ <=> But-2-enoyl-[acyl-carrier protein] + NADPH + H+ (R04430, EC 1.3.1.10). Catalysed by enoyl-[acyl-carrier protein] reductase I: fabI.
Step 5: Butyryl-[acp] + Malonyl-[acyl-carrier protein] <=> 3-Oxohexanoyl-[acp]. Butyryl-[acp] + Malonyl-[acyl-carrier protein] <=> 3-Oxohexanoyl-[acp] + CO2 + Acyl-carrier protein (R04952, EC 2.3.1.179). Catalysed by 3-oxoacyl-[acyl-carrier-protein] synthase II: fabF.
Step 6: 3-Oxohexanoyl-[acp] <=> (3R)-3-Hydroxyhexanoyl-[acyl-carrier protein]. (3R)-3-Hydroxyhexanoyl-[acyl-carrier protein] + NADP+ <=> 3-Oxohexanoyl-[acp] + NADPH + H+ (R04953, EC 1.1.1.100). Catalysed by 3-oxoacyl-[acyl-carrier protein] reductase: fabG.
Step 7: (3R)-3-Hydroxyhexanoyl-[acyl-carrier protein] <=> trans-Hex-2-enoyl-[acp]. Reaction R04954.
Step 8: trans-Hex-2-enoyl-[acp] <=> Hexanoyl-[acp]. Hexanoyl-[acp] + NAD+ <=> trans-Hex-2-enoyl-[acp] + NADH + H+ (R04955, EC 1.3.1.9). Catalysed by enoyl-[acyl-carrier protein] reductase I: fabI; enoyl-[acyl-carrier protein] reductase II: M3M37_00335. Alternatively: Hexanoyl-[acp] + NADP+ <=> trans-Hex-2-enoyl-[acp] + NADPH + H+ (R04956, EC 1.3.1.10). Catalysed by enoyl-[acyl-carrier protein] reductase I: fabI.
Step 9: Hexanoyl-[acp] + Malonyl-[acyl-carrier protein] <=> 3-Oxooctanoyl-[acp]. Hexanoyl-[acp] + Malonyl-[acyl-carrier protein] <=> 3-Oxooctanoyl-[acp] + CO2 + Acyl-carrier protein (R04957, EC 2.3.1.179). Catalysed by 3-oxoacyl-[acyl-carrier-protein] synthase II: fabF.
Step 10: 3-Oxooctanoyl-[acp] <=> (3R)-3-Hydroxyoctanoyl-[acyl-carrier protein]. (3R)-3-Hydroxyoctanoyl-[acyl-carrier protein] + NADP+ <=> 3-Oxooctanoyl-[acp] + NADPH + H+ (R04536, EC 1.1.1.100). Catalysed by 3-oxoacyl-[acyl-carrier protein] reductase: fabG.
Step 11: (3R)-3-Hydroxyoctanoyl-[acyl-carrier protein] <=> trans-Oct-2-enoyl-[acp]. Reaction R04537.
Step 12: trans-Oct-2-enoyl-[acp] <=> Octanoyl-[acp]. Octanoyl-[acp] + NAD+ <=> trans-Oct-2-enoyl-[acp] + NADH + H+ (R04958, EC 1.3.1.9). Catalysed by enoyl-[acyl-carrier protein] reductase I: fabI; enoyl-[acyl-carrier protein] reductase II: M3M37_00335. Alternatively: Octanoyl-[acp] + NADP+ <=> trans-Oct-2-enoyl-[acp] + NADPH + H+ (R04959, EC 1.3.1.10). Catalysed by enoyl-[acyl-carrier protein] reductase I: fabI.
Step 13: Octanoyl-[acp] + Malonyl-[acyl-carrier protein] <=> 3-Oxodecanoyl-[acp]. Octanoyl-[acp] + Malonyl-[acyl-carrier protein] <=> 3-Oxodecanoyl-[acp] + CO2 + Acyl-carrier protein (R04960, EC 2.3.1.179). Catalysed by 3-oxoacyl-[acyl-carrier-protein] synthase II: fabF.
Step 14: 3-Oxodecanoyl-[acp] <=> (3R)-3-Hydroxydecanoyl-[acyl-carrier protein]. (3R)-3-Hydroxydecanoyl-[acyl-carrier protein] + NADP+ <=> 3-Oxodecanoyl-[acp] + NADPH (R04534, EC 1.1.1.100). Catalysed by 3-oxoacyl-[acyl-carrier protein] reductase: fabG.
Step 15: (3R)-3-Hydroxydecanoyl-[acyl-carrier protein] <=> trans-Dec-2-enoyl-[acp]. Reaction R04535.
Step 16: trans-Dec-2-enoyl-[acp] <=> Decanoyl-[acp]. Decanoyl-[acp] + NAD+ <=> trans-Dec-2-enoyl-[acp] + NADH + H+ (R04961, EC 1.3.1.9). Catalysed by enoyl-[acyl-carrier protein] reductase I: fabI; enoyl-[acyl-carrier protein] reductase II: M3M37_00335. Alternatively: Decanoyl-[acp] + NADP+ <=> trans-Dec-2-enoyl-[acp] + NADPH + H+ (R04962, EC 1.3.1.10). Catalysed by enoyl-[acyl-carrier protein] reductase I: fabI.
Step 17: Decanoyl-[acp] + Malonyl-[acyl-carrier protein] <=> 3-Oxododecanoyl-[acp]. Decanoyl-[acp] + Malonyl-[acyl-carrier protein] <=> 3-Oxododecanoyl-[acp] + CO2 + Acyl-carrier protein (R04963, EC 2.3.1.179). Catalysed by 3-oxoacyl-[acyl-carrier-protein] synthase II: fabF.
Step 18: 3-Oxododecanoyl-[acp] <=> (3R)-3-Hydroxydodecanoyl-[acyl-carrier protein]. (3R)-3-Hydroxydodecanoyl-[acyl-carrier protein] + NADP+ <=> 3-Oxododecanoyl-[acp] + NADPH + H+ (R04964, EC 1.1.1.100). Catalysed by 3-oxoacyl-[acyl-carrier protein] reductase: fabG.
Step 19: (3R)-3-Hydroxydodecanoyl-[acyl-carrier protein] <=> trans-Dodec-2-enoyl-[acp]. Reaction R04965.
Step 20: trans-Dodec-2-enoyl-[acp] <=> Dodecanoyl-[acyl-carrier protein]. Dodecanoyl-[acyl-carrier protein] + NAD+ <=> trans-Dodec-2-enoyl-[acp] + NADH + H+ (R04724, EC 1.3.1.9). Catalysed by enoyl-[acyl-carrier protein] reductase I: fabI; enoyl-[acyl-carrier protein] reductase II: M3M37_00335. Alternatively: Dodecanoyl-[acyl-carrier protein] + NADP+ <=> trans-Dodec-2-enoyl-[acp] + NADPH + H+ (R04725, EC 1.3.1.10). Catalysed by enoyl-[acyl-carrier protein] reductase I: fabI.
Step 21: Dodecanoyl-[acyl-carrier protein] + Malonyl-[acyl-carrier protein] <=> 3-Oxotetradecanoyl-[acp]. Dodecanoyl-[acyl-carrier protein] + Malonyl-[acyl-carrier protein] <=> 3-Oxotetradecanoyl-[acp] + CO2 + Acyl-carrier protein (R04726, EC 2.3.1.179). Catalysed by 3-oxoacyl-[acyl-carrier-protein] synthase II: fabF.
Step 22: 3-Oxotetradecanoyl-[acp] <=> (3R)-3-Hydroxytetradecanoyl-[acyl-carrier protein]. (3R)-3-Hydroxytetradecanoyl-[acyl-carrier protein] + NADP+ <=> 3-Oxotetradecanoyl-[acp] + NADPH + H+ (R04566, EC 1.1.1.100). Catalysed by 3-oxoacyl-[acyl-carrier protein] reductase: fabG.
Step 23: (3R)-3-Hydroxytetradecanoyl-[acyl-carrier protein] <=> trans-Tetradec-2-enoyl-[acp]. Reaction R04568.
Step 24: trans-Tetradec-2-enoyl-[acp] <=> Tetradecanoyl-[acp]. Tetradecanoyl-[acp] + NAD+ <=> trans-Tetradec-2-enoyl-[acp] + NADH + H+ (R04966, EC 1.3.1.9). Catalysed by enoyl-[acyl-carrier protein] reductase I: fabI; enoyl-[acyl-carrier protein] reductase II: M3M37_00335. Alternatively: Tetradecanoyl-[acp] + NADP+ <=> trans-Tetradec-2-enoyl-[acp] + NADPH + H+ (R04967, EC 1.3.1.10). Catalysed by enoyl-[acyl-carrier protein] reductase I: fabI.
Step 25: Tetradecanoyl-[acp] + Malonyl-[acyl-carrier protein] <=> 3-Oxohexadecanoyl-[acp]. Tetradecanoyl-[acp] + Malonyl-[acyl-carrier protein] <=> 3-Oxohexadecanoyl-[acp] + CO2 + Acyl-carrier protein (R04968, EC 2.3.1.179). Catalysed by 3-oxoacyl-[acyl-carrier-protein] synthase II: fabF.
Step 26: 3-Oxohexadecanoyl-[acp] <=> (3R)-3-Hydroxypalmitoyl-[acyl-carrier protein]. (3R)-3-Hydroxypalmitoyl-[acyl-carrier protein] + NADP+ <=> 3-Oxohexadecanoyl-[acp] + NADPH + H+ (R04543, EC 1.1.1.100). Catalysed by 3-oxoacyl-[acyl-carrier protein] reductase: fabG.
Step 27: (3R)-3-Hydroxypalmitoyl-[acyl-carrier protein] <=> trans-Hexadec-2-enoyl-[acp]. Reaction R04544.
Step 28: trans-Hexadec-2-enoyl-[acp] <=> Hexadecanoyl-[acp]. Hexadecanoyl-[acp] + NAD+ <=> trans-Hexadec-2-enoyl-[acp] + NADH + H+ (R04969, EC 1.3.1.9). Catalysed by enoyl-[acyl-carrier protein] reductase I: fabI; enoyl-[acyl-carrier protein] reductase II: M3M37_00335. Alternatively: Hexadecanoyl-[acp] + NADP+ <=> trans-Hexadec-2-enoyl-[acp] + NADPH + H+ (R04970, EC 1.3.1.10). Catalysed by enoyl-[acyl-carrier protein] reductase I: fabI.

UDP-MurNAc biosynthesis, Fru-6P => UDP-MurNAc (module M00995, complete in this genome)
Step 1: D-Fructose 6-phosphate <=> D-Glucosamine 6-phosphate. L-Glutamine + D-Fructose 6-phosphate <=> L-Glutamate + D-Glucosamine 6-phosphate (R00768, EC 2.6.1.16). Catalysed by glutamine---fructose-6-phosphate transaminase (isomerizing): glmS (M3M37_04060).
Step 2: D-Glucosamine 6-phosphate <=> alpha-D-Glucosamine 1-phosphate. alpha-D-Glucosamine 1-phosphate <=> D-Glucosamine 6-phosphate (R02060, EC 5.4.2.10). Catalysed by phosphoglucosamine mutase: glmM (M3M37_04065).
Step 3: alpha-D-Glucosamine 1-phosphate <=> N-Acetyl-alpha-D-glucosamine 1-phosphate. Acetyl-CoA + alpha-D-Glucosamine 1-phosphate <=> CoA + N-Acetyl-alpha-D-glucosamine 1-phosphate (R05332, EC 2.3.1.157). Catalysed by bifunctional UDP-N-acetylglucosamine pyrophosphorylase / glucosamine-1-phosphate N-acetyltransferase: glmU (M3M37_04735).
Step 4: N-Acetyl-alpha-D-glucosamine 1-phosphate <=> UDP-N-acetyl-alpha-D-glucosamine. UTP + N-Acetyl-alpha-D-glucosamine 1-phosphate <=> Diphosphate + UDP-N-acetyl-alpha-D-glucosamine (R00416, EC 2.7.7.23). Catalysed by bifunctional UDP-N-acetylglucosamine pyrophosphorylase / glucosamine-1-phosphate N-acetyltransferase: glmU.
Step 5: UDP-N-acetyl-alpha-D-glucosamine <=> UDP-N-acetyl-3-(1-carboxyvinyl)-D-glucosamine. Reaction R00660.
Step 6: UDP-N-acetyl-3-(1-carboxyvinyl)-D-glucosamine <=> UDP-N-acetylmuramate. UDP-N-acetylmuramate + NAD+ <=> UDP-N-acetyl-3-(1-carboxyvinyl)-D-glucosamine + NADH + H+ (R03191, EC 1.3.1.98). Catalysed by UDP-N-acetylmuramate dehydrogenase: murB (M3M37_04085). Alternatively: UDP-N-acetylmuramate + NADP+ <=> UDP-N-acetyl-3-(1-carboxyvinyl)-D-glucosamine + NADPH + H+ (R03192, EC 1.3.1.98). Catalysed by UDP-N-acetylmuramate dehydrogenase: murB.

Tryptophan biosynthesis, chorismate => tryptophan (module M00023, complete in this genome)
Step 1: Chorismate <=> Anthranilate. Chorismate + Ammonia <=> Anthranilate + Pyruvate + H2O (R00985, EC 4.1.3.27). Catalysed by anthranilate synthase component II: M3M37_00945. Alternatively: Chorismate + L-Glutamine <=> Anthranilate + Pyruvate + L-Glutamate (R00986, EC 4.1.3.27). Catalysed by anthranilate synthase component II: M3M37_00945.
Step 2: Anthranilate <=> N-(5-Phospho-D-ribosyl)anthranilate. N-(5-Phospho-D-ribosyl)anthranilate + Diphosphate <=> Anthranilate + 5-Phospho-alpha-D-ribose 1-diphosphate (R01073, EC 2.4.2.18). Catalysed by anthranilate phosphoribosyltransferase: trpD (M3M37_00955).
Step 3: N-(5-Phospho-D-ribosyl)anthranilate <=> 1-(2-Carboxyphenylamino)-1-deoxy-D-ribulose 5-phosphate. Reaction R03509.
Step 4: 1-(2-Carboxyphenylamino)-1-deoxy-D-ribulose 5-phosphate <=> Indoleglycerol phosphate. 1-(2-Carboxyphenylamino)-1-deoxy-D-ribulose 5-phosphate <=> Indoleglycerol phosphate + CO2 + H2O (R03508, EC 4.1.1.48). Catalysed by indole-3-glycerol phosphate synthase: trpC (M3M37_00960).
Step 5: Indoleglycerol phosphate <=> L-Tryptophan. L-Serine + Indoleglycerol phosphate <=> L-Tryptophan + D-Glyceraldehyde 3-phosphate + H2O (R02722, EC 4.2.1.20). Catalysed by tryptophan synthase alpha chain: trpA (M3M37_00975); tryptophan synthase beta chain: trpB (M3M37_00970).

Glycolysis, core module involving three-carbon compounds (module M00002, complete in this genome)
Step 1: Glycerone phosphate <=> D-Glyceraldehyde 3-phosphate. D-Glyceraldehyde 3-phosphate <=> Glycerone phosphate (R01015, EC 5.3.1.1). Catalysed by triosephosphate isomerase (TIM): tpiA (M3M37_04135).
Step 2: D-Glyceraldehyde 3-phosphate <=> 3-Phospho-D-glyceroyl phosphate. D-Glyceraldehyde 3-phosphate + Orthophosphate + NAD+ <=> 3-Phospho-D-glyceroyl phosphate + NADH + H+ (R01061, EC 1.2.1.12). Catalysed by glyceraldehyde 3-phosphate dehydrogenase (phosphorylating): gap (M3M37_04145).
Step 3: 3-Phospho-D-glyceroyl phosphate <=> 3-Phospho-D-glycerate. Reaction R01512.
Step 4: 3-Phospho-D-glycerate <=> 2-Phospho-D-glycerate. 2-Phospho-D-glycerate <=> 3-Phospho-D-glycerate (R01518, EC 5.4.2.11). Catalysed by 2,3-bisphosphoglycerate-dependent phosphoglycerate mutase: M3M37_04505.
Step 5: 2-Phospho-D-glycerate <=> Phosphoenolpyruvate. 2-Phospho-D-glycerate <=> Phosphoenolpyruvate + H2O (R00658, EC 4.2.1.11). Catalysed by enolase 1/2/3: eno (M3M37_04130).
Step 6: Phosphoenolpyruvate <=> Pyruvate. ATP + Pyruvate <=> ADP + Phosphoenolpyruvate (R00200, EC 2.7.1.40). Catalysed by pyruvate kinase: pyk (M3M37_02215).

Pentose phosphate pathway, oxidative phase, glucose-6P => ribulose-5P (module M00006, complete in this genome)
Step 1: beta-D-Glucose 6-phosphate <=> D-Glucono-1,5-lactone 6-phosphate. beta-D-Glucose 6-phosphate + NADP+ <=> D-Glucono-1,5-lactone 6-phosphate + NADPH + H+ (R02736, EC 1.1.1.363, 1.1.1.49). Catalysed by glucose-6-phosphate 1-dehydrogenase: zwf (M3M37_05935). Alternatively: beta-D-Glucose 6-phosphate + NAD+ <=> D-Glucono-1,5-lactone 6-phosphate + NADH + H+ (R10907, EC 1.1.1.363). Catalysed by glucose-6-phosphate 1-dehydrogenase: zwf.
Step 2: D-Glucono-1,5-lactone 6-phosphate <=> 6-Phospho-D-gluconate. D-Glucono-1,5-lactone 6-phosphate + H2O <=> 6-Phospho-D-gluconate (R02035, EC 3.1.1.31). Catalysed by 6-phosphogluconolactonase: M3M37_04050.
Step 3: 6-Phospho-D-gluconate <=> D-Ribulose 5-phosphate. 6-Phospho-D-gluconate + NADP+ <=> D-Ribulose 5-phosphate + CO2 + NADPH + H+ (R01528, EC 1.1.1.44). Catalysed by 6-phosphogluconate dehydrogenase: gndA (M3M37_05940). Alternatively: 6-Phospho-D-gluconate + NAD+ <=> D-Ribulose 5-phosphate + CO2 + NADH + H+ (R10221, EC 1.1.1.343). Catalysed by 6-phosphogluconate dehydrogenase: gndA.

Coenzyme A biosynthesis, pantothenate => CoA (module M00120, complete in this genome)
Step 1: Pantothenate <=> D-4'-Phosphopantothenate. ATP + Pantothenate <=> ADP + D-4'-Phosphopantothenate (R03018, EC 2.7.1.33). Catalysed by type I pantothenate kinase: coaA (M3M37_00360).
Step 2: D-4'-Phosphopantothenate <=> (R)-4'-Phosphopantothenoyl-L-cysteine. CTP + D-4'-Phosphopantothenate + L-Cysteine <=> CMP + Diphosphate + (R)-4'-Phosphopantothenoyl-L-cysteine (R04231, EC 6.3.2.5). Catalysed by phosphopantothenoylcysteine decarboxylase / phosphopantothenate---cysteine ligase: coaBC (M3M37_02720).
Step 3: (R)-4'-Phosphopantothenoyl-L-cysteine <=> Pantetheine 4'-phosphate. (R)-4'-Phosphopantothenoyl-L-cysteine <=> Pantetheine 4'-phosphate + CO2 (R03269, EC 4.1.1.36). Catalysed by phosphopantothenoylcysteine decarboxylase / phosphopantothenate---cysteine ligase: coaBC.
Step 4: Pantetheine 4'-phosphate <=> Dephospho-CoA. ATP + Pantetheine 4'-phosphate <=> Diphosphate + Dephospho-CoA (R03035, EC 2.7.7.3). Catalysed by pantetheine-phosphate adenylyltransferase: coaD (M3M37_01590).
Step 5: Dephospho-CoA <=> CoA. ATP + Dephospho-CoA <=> ADP + CoA (R00130, EC 2.7.1.24). Catalysed by dephospho-CoA kinase: coaE (M3M37_02985).

Thiamine salvage pathway, HMP/HET => TMP (module M00899, complete in this genome)
Step 1: 5-(2-Hydroxyethyl)-4-methylthiazole <=> 4-Methyl-5-(2-phosphooxyethyl)thiazole. ATP + 5-(2-Hydroxyethyl)-4-methylthiazole <=> ADP + 4-Methyl-5-(2-phosphooxyethyl)thiazole (R04448, EC 2.7.1.50). Catalysed by hydroxyethylthiazole kinase: thiM (M3M37_05600).
Step 2: New starting compound: 4-Amino-5-hydroxymethyl-2-methylpyrimidine <=> 4-Amino-2-methyl-5-(phosphooxymethyl)pyrimidine. ATP + 4-Amino-5-hydroxymethyl-2-methylpyrimidine <=> ADP + 4-Amino-2-methyl-5-(phosphooxymethyl)pyrimidine (R03471, EC 2.7.1.49). Catalysed by hydroxymethylpyrimidine/phosphomethylpyrimidine kinase: thiD (M3M37_05180), thiD (M3M37_05610).
Step 3: 4-Amino-2-methyl-5-(phosphooxymethyl)pyrimidine <=> 4-Amino-5-hydroxymethyl-2-methylpyrimidine diphosphate. ATP + 4-Amino-2-methyl-5-(phosphooxymethyl)pyrimidine <=> ADP + 4-Amino-5-hydroxymethyl-2-methylpyrimidine diphosphate (R04509, EC 2.7.4.7). Catalysed by hydroxymethylpyrimidine/phosphomethylpyrimidine kinase: thiD.
Step 4: 4-Amino-5-hydroxymethyl-2-methylpyrimidine diphosphate + 4-Methyl-5-(2-phosphooxyethyl)thiazole <=> Thiamin monophosphate. 4-Amino-5-hydroxymethyl-2-methylpyrimidine diphosphate + 4-Methyl-5-(2-phosphooxyethyl)thiazole <=> Diphosphate + Thiamin monophosphate (R03223, EC 2.5.1.3). Catalysed by thiamine-phosphate pyrophosphorylase: thiE (M3M37_05605).

C10-C20 isoprenoid biosynthesis, bacteria (module M00364, complete in this genome)
Step 1: Dimethylallyl diphosphate + Isopentenyl diphosphate <=> Geranyl diphosphate. Dimethylallyl diphosphate + Isopentenyl diphosphate <=> Diphosphate + Geranyl diphosphate (R01658, EC 2.5.1.1). Catalysed by geranylgeranyl diphosphate synthase, type II: M3M37_02745.
Step 2: Geranyl diphosphate + Isopentenyl diphosphate <=> trans,trans-Farnesyl diphosphate. Geranyl diphosphate + Isopentenyl diphosphate <=> Diphosphate + trans,trans-Farnesyl diphosphate (R02003, EC 2.5.1.10). Catalysed by geranylgeranyl diphosphate synthase, type II: M3M37_02745.
Step 3: trans,trans-Farnesyl diphosphate + Isopentenyl diphosphate <=> Geranylgeranyl diphosphate. trans,trans-Farnesyl diphosphate + Isopentenyl diphosphate <=> Diphosphate + Geranylgeranyl diphosphate (R02061, EC 2.5.1.29). Catalysed by geranylgeranyl diphosphate synthase, type II: M3M37_02745.

UDP-Glc biosynthesis, Glc => UDP-Glc (module M00549, complete in this genome)
Step 1: alpha-D-Glucose <=> alpha-D-Glucose 6-phosphate. ATP + alpha-D-Glucose <=> ADP + alpha-D-Glucose 6-phosphate (R01786, EC 2.7.1.2). Catalysed by glucokinase: M3M37_02820.
Step 2: alpha-D-Glucose 6-phosphate <=> D-Glucose 1-phosphate. Reaction R00959.
Step 3: D-Glucose 1-phosphate <=> UDP-glucose. UTP + D-Glucose 1-phosphate <=> Diphosphate + UDP-glucose (R00289, EC 2.7.7.9). Catalysed by UTP--glucose-1-phosphate uridylyltransferase: galU (M3M37_05770).

Pentose phosphate pathway, archaea, fructose-6P => ribose-5P (module M00580, complete in this genome)
Step 1: D-Fructose 6-phosphate <=> D-arabino-Hex-3-ulose 6-phosphate. D-arabino-Hex-3-ulose 6-phosphate <=> D-Fructose 6-phosphate (R05339, EC 5.3.1.27). Catalysed by 6-phospho-3-hexuloisomerase: M3M37_03820.
Step 2: D-arabino-Hex-3-ulose 6-phosphate <=> D-Ribulose 5-phosphate. Reaction R05338.
Step 3: D-Ribulose 5-phosphate <=> D-Ribose 5-phosphate. D-Ribose 5-phosphate <=> D-Ribulose 5-phosphate (R01056, EC 5.3.1.6). Catalysed by ribose 5-phosphate isomerase A: rpiA (M3M37_04495).

UDP-Galf biosynthesis, UDP-Glc => UDP-Galf (module M01004, complete in this genome)
Step 1: UDP-glucose <=> UDP-alpha-D-galactose (R00291, EC 5.1.3.2). Catalysed by UDP-glucose 4-epimerase: galE (M3M37_05565).
Step 2: UDP-alpha-D-galactose <=> UDP-alpha-D-galactofuranose (R00505, EC 5.4.99.9). Catalysed by UDP-galactopyranose mutase: glf (M3M37_05695).

Lysine biosynthesis, succinyl-DAP pathway, aspartate => lysine (module M00016, partly present)
Step 1: L-Aspartate <=> 4-Phospho-L-aspartate. Reaction R00480.
Step 2: 4-Phospho-L-aspartate <=> L-Aspartate 4-semialdehyde. Reaction R02291.
Step 3: L-Aspartate 4-semialdehyde <=> (2S,4S)-4-Hydroxy-2,3,4,5-tetrahydrodipicolinate. L-Aspartate 4-semialdehyde + Pyruvate <=> (2S,4S)-4-Hydroxy-2,3,4,5-tetrahydrodipicolinate + H2O (R10147, EC 4.3.3.7). Catalysed by 4-hydroxy-tetrahydrodipicolinate synthase: dapA (M3M37_05985).
Step 4: (2S,4S)-4-Hydroxy-2,3,4,5-tetrahydrodipicolinate <=> 2,3,4,5-Tetrahydrodipicolinate. 2,3,4,5-Tetrahydrodipicolinate + NAD+ + H2O <=> (2S,4S)-4-Hydroxy-2,3,4,5-tetrahydrodipicolinate + NADH + H+ (R04198, EC 1.17.1.8). Catalysed by 4-hydroxy-tetrahydrodipicolinate reductase: dapB (M3M37_05980). Alternatively: 2,3,4,5-Tetrahydrodipicolinate + NADP+ + H2O <=> (2S,4S)-4-Hydroxy-2,3,4,5-tetrahydrodipicolinate + NADPH + H+ (R04199, EC 1.17.1.8). Catalysed by 4-hydroxy-tetrahydrodipicolinate reductase: dapB.
Step 5: 2,3,4,5-Tetrahydrodipicolinate <=> N-Succinyl-2-L-amino-6-oxoheptanedioate. Succinyl-CoA + 2,3,4,5-Tetrahydrodipicolinate + H2O <=> CoA + N-Succinyl-2-L-amino-6-oxoheptanedioate (R04365, EC 2.3.1.117). Catalysed by 2,3,4,5-tetrahydropyridine-2,6-dicarboxylate N-succinyltransferase: dapD (M3M37_05995).
Step 6: N-Succinyl-2-L-amino-6-oxoheptanedioate <=> N-Succinyl-LL-2,6-diaminoheptanedioate. Reaction R04475.
Step 7: N-Succinyl-LL-2,6-diaminoheptanedioate <=> LL-2,6-Diaminoheptanedioate. Reaction R02734.
Step 8: LL-2,6-Diaminoheptanedioate <=> meso-2,6-Diaminoheptanedioate (R02735, EC 5.1.1.7). Catalysed by diaminopimelate epimerase: dapF (M3M37_06010).
Step 9: meso-2,6-Diaminoheptanedioate <=> L-Lysine. meso-2,6-Diaminoheptanedioate <=> L-Lysine + CO2 (R00451, EC 4.1.1.20). Catalysed by diaminopimelate decarboxylase: lysA (M3M37_06000).

C5 isoprenoid biosynthesis, mevalonate pathway (module M00095, partly present)
Step 1: Acetyl-CoA <=> Acetoacetyl-CoA. 2 Acetyl-CoA <=> CoA + Acetoacetyl-CoA (R00238, EC 2.3.1.9). Catalysed by acetyl-CoA C-acetyltransferase: M3M37_06640.
Step 2: Acetoacetyl-CoA + Acetyl-CoA <=> (S)-3-Hydroxy-3-methylglutaryl-CoA. (S)-3-Hydroxy-3-methylglutaryl-CoA + CoA <=> Acetyl-CoA + H2O + Acetoacetyl-CoA (R01978, EC 2.3.3.10). Catalysed by hydroxymethylglutaryl-CoA synthase: M3M37_01760.
Step 3: (S)-3-Hydroxy-3-methylglutaryl-CoA <=> (R)-Mevalonate. Reaction R02082.
Step 4: (R)-Mevalonate <=> (R)-5-Phosphomevalonate. ATP + (R)-Mevalonate <=> ADP + (R)-5-Phosphomevalonate (R02245, EC 2.7.1.36). Catalysed by mevalonate kinase: mvk (M3M37_02560).
Step 5: (R)-5-Phosphomevalonate <=> (R)-5-Diphosphomevalonate. ATP + (R)-5-Phosphomevalonate <=> ADP + (R)-5-Diphosphomevalonate (R03245, EC 2.7.4.2). Catalysed by phosphomevalonate kinase: M3M37_02570.
Step 6: (R)-5-Diphosphomevalonate <=> Isopentenyl diphosphate. ATP + (R)-5-Diphosphomevalonate <=> ADP + Orthophosphate + Isopentenyl diphosphate + CO2 (R01121, EC 4.1.1.33). Catalysed by diphosphomevalonate decarboxylase: mvaD (M3M37_02565).
Step 7: Isopentenyl diphosphate <=> Dimethylallyl diphosphate (R01123, EC 5.3.3.2). Catalysed by isopentenyl-diphosphate Delta-isomerase: fni (M3M37_02575).

Pimeloyl-ACP biosynthesis, BioC-BioH pathway, malonyl-ACP => pimeloyl-ACP (module M00572, partly present)
Step 1: Malonyl-[acyl-carrier protein] <=> Malonyl-[acp] methyl ester. Reaction R09543.
Step 2: Malonyl-[acp] methyl ester <=> 3-Ketoglutaryl-[acp] methyl ester. Malonyl-[acp] methyl ester + Malonyl-[acyl-carrier protein] <=> 3-Ketoglutaryl-[acp] methyl ester + CO2 + Acyl-carrier protein (R10115, EC 2.3.1.179). Catalysed by 3-oxoacyl-[acyl-carrier-protein] synthase II: fabF.
Step 3: 3-Ketoglutaryl-[acp] methyl ester <=> 3-Hydroxyglutaryl-[acp] methyl ester. 3-Ketoglutaryl-[acp] methyl ester + NADPH + H+ <=> 3-Hydroxyglutaryl-[acp] methyl ester + NADP+ (R10116, EC 1.1.1.100). Catalysed by 3-oxoacyl-[acyl-carrier protein] reductase: fabG.
Step 4: 3-Hydroxyglutaryl-[acp] methyl ester <=> Enoylglutaryl-[acp] methyl ester. Reaction R10117.
Step 5: Enoylglutaryl-[acp] methyl ester <=> Glutaryl-[acp] methyl ester. Enoylglutaryl-[acp] methyl ester + NADPH + H+ <=> Glutaryl-[acp] methyl ester + NADP+ (R10118, EC 1.3.1.10). Catalysed by enoyl-[acyl-carrier protein] reductase I: fabI.
Step 6: Glutaryl-[acp] methyl ester <=> 3-Ketopimeloyl-[acp] methyl ester. Glutaryl-[acp] methyl ester + Malonyl-[acyl-carrier protein] <=> 3-Ketopimeloyl-[acp] methyl ester + CO2 + Acyl-carrier protein (R10119, EC 2.3.1.179). Catalysed by 3-oxoacyl-[acyl-carrier-protein] synthase II: fabF.
Step 7: 3-Ketopimeloyl-[acp] methyl ester <=> 3-Hydroxypimeloyl-[acp] methyl ester. 3-Ketopimeloyl-[acp] methyl ester + NADPH + H+ <=> 3-Hydroxypimeloyl-[acp] methyl ester + NADP+ (R10120, EC 1.1.1.100). Catalysed by 3-oxoacyl-[acyl-carrier protein] reductase: fabG.
Step 8: 3-Hydroxypimeloyl-[acp] methyl ester <=> Enoylpimeloyl-[acp] methyl ester. Reaction R10121.
Step 9: Enoylpimeloyl-[acp] methyl ester <=> Pimeloyl-[acyl-carrier protein] methyl ester. Enoylpimeloyl-[acp] methyl ester + NADPH + H+ <=> Pimeloyl-[acyl-carrier protein] methyl ester + NADP+ (R10122, EC 1.3.1.10). Catalysed by enoyl-[acyl-carrier protein] reductase I: fabI.
Step 10: Pimeloyl-[acyl-carrier protein] methyl ester <=> Pimeloyl-[acyl-carrier protein]. Reaction R09725.

Guanine ribonucleotide biosynthesis, IMP => GDP,GTP (module M00050, partly present)
Step 1: IMP <=> Xanthosine 5'-phosphate. Reaction R01130.
Step 2: Xanthosine 5'-phosphate <=> GMP. ATP + Xanthosine 5'-phosphate + Ammonia <=> AMP + Diphosphate + GMP (R01230, EC 6.3.5.2). Catalysed by GMP synthase (glutamine-hydrolysing): guaA (M3M37_05795). Alternatively: ATP + Xanthosine 5'-phosphate + L-Glutamine + H2O <=> AMP + Diphosphate + GMP + L-Glutamate (R01231, EC 6.3.5.2). Catalysed by GMP synthase (glutamine-hydrolysing): guaA.
Step 3: GMP <=> GDP. ATP + GMP <=> ADP + GDP (R00332, EC 2.7.4.8). Catalysed by guanylate kinase: gmk (M3M37_02730).
Step 4: GDP <=> GTP. Reaction R00330.

De novo pyrimidine biosynthesis, glutamine (+ PRPP) => UMP (module M00051, partly present)
Step 1: L-Glutamine <=> Carbamoyl phosphate. Reaction R00575.
Step 2: Carbamoyl phosphate <=> N-Carbamoyl-L-aspartate. Reaction R01397.
Step 3: N-Carbamoyl-L-aspartate <=> (S)-Dihydroorotate. Reaction R01993.
Step 4: (S)-Dihydroorotate <=> Orotate. (S)-Dihydroorotate + Fumarate <=> Orotate + Succinate (R01867, EC 1.3.98.1). Catalysed by dihydroorotate dehydrogenase (fumarate): M3M37_03750.
Step 5: Orotate + 5-Phospho-alpha-D-ribose 1-diphosphate <=> Orotidine 5'-phosphate. Orotidine 5'-phosphate + Diphosphate <=> Orotate + 5-Phospho-alpha-D-ribose 1-diphosphate (R01870, EC 2.4.2.10). Catalysed by orotate phosphoribosyltransferase: pyrE (M3M37_05390).
Step 6: Orotidine 5'-phosphate <=> UMP. Orotidine 5'-phosphate <=> UMP + CO2 (R00965, EC 4.1.1.23). Catalysed by orotidine-5'-phosphate decarboxylase: pyrF (M3M37_05395).

Adenine ribonucleotide biosynthesis, IMP => ADP,ATP (module M00049, partly present)
Step 1: IMP <=> N6-(1,2-Dicarboxyethyl)-AMP. GTP + IMP + L-Aspartate <=> GDP + Orthophosphate + N6-(1,2-Dicarboxyethyl)-AMP (R01135, EC 6.3.4.4). Catalysed by adenylosuccinate synthase: M3M37_05335.
Step 2: N6-(1,2-Dicarboxyethyl)-AMP <=> AMP. N6-(1,2-Dicarboxyethyl)-AMP <=> Fumarate + AMP (R01083, EC 4.3.2.2). Catalysed by adenylosuccinate lyase: purB (M3M37_05325).
Step 3: AMP => ADP. Reaction R00127 or R00333.
Step 4: ADP <=> ATP. Reaction R00331.

Further reactions
* 3-Oxohexanoyl-CoA <=> Butanoyl-CoA + Acetyl-CoA. Acetyl-CoA + Butanoyl-CoA <=> CoA + 3-Oxohexanoyl-CoA (R01177, EC 2.3.1.9). Catalysed by acetyl-CoA C-acetyltransferase: M3M37_06640.
* Acetaldehyde <=> Acetyl-CoA. Acetaldehyde + CoA + NAD+ <=> Acetyl-CoA + NADH + H+ (R00228, EC 1.2.1.10). Catalysed by acetaldehyde dehydrogenase / alcohol dehydrogenase: adhE (M3M37_05120).
* D-Glyceraldehyde 3-phosphate + Glycerone phosphate <=> D-Fructose 1,6-bisphosphate. D-Fructose 1,6-bisphosphate <=> Glycerone phosphate + D-Glyceraldehyde 3-phosphate (R01068, EC 4.1.2.13). Catalysed by fructose-bisphosphate aldolase, class II: M3M37_06035.
* D-Erythrose 4-phosphate + Glycerone phosphate <=> Sedoheptulose 1,7-bisphosphate. Sedoheptulose 1,7-bisphosphate <=> Glycerone phosphate + D-Erythrose 4-phosphate (R01829, EC 4.1.2.13). Catalysed by fructose-bisphosphate aldolase, class II: M3M37_06035.
* D-Xylulose 5-phosphate <=> D-Ribulose 5-phosphate. D-Ribulose 5-phosphate <=> D-Xylulose 5-phosphate (R01529, EC 5.1.3.1). Catalysed by ribulose-phosphate 3-epimerase: rpe (M3M37_02695).
* L-Methionine <=> S-Adenosyl-L-methionine. Orthophosphate + Diphosphate + S-Adenosyl-L-methionine <=> ATP + L-Methionine + H2O (R00177, EC 2.5.1.6). Catalysed by S-adenosylmethionine synthetase: metK (M3M37_01790).
* 5'-Methylthioadenosine <=> 5-Methylthio-D-ribose. 5'-Methylthioadenosine + H2O <=> Adenine + 5-Methylthio-D-ribose (R01401, EC 3.2.2.9). Catalysed by adenosylhomocysteine nucleosidase: M3M37_01485.
* 1-(5'-Phosphoribosyl)-5-amino-4-(N-succinocarboxamide)-imidazole <=> 1-(5'-Phosphoribosyl)-5-amino-4-imidazolecarboxamide. 1-(5'-Phosphoribosyl)-5-amino-4-(N-succinocarboxamide)-imidazole <=> Fumarate + 1-(5'-Phosphoribosyl)-5-amino-4-imidazolecarboxamide (R04559, EC 4.3.2.2). Catalysed by adenylosuccinate lyase: purB.
* 15-cis-Phytoene <=> all-trans-Phytofluene. 15-cis-Phytoene + Acceptor <=> all-trans-Phytofluene + Reduced acceptor (R09692, EC 1.3.99.28, 1.3.99.29, 1.3.99.31). Catalysed by phytoene desaturase: crtI (M3M37_06685).
* all-trans-Phytofluene <=> all-trans-zeta-Carotene. all-trans-Phytofluene + Acceptor <=> all-trans-zeta-Carotene + Reduced acceptor (R04787, EC 1.3.99.28, 1.3.99.29, 1.3.99.31). Catalysed by phytoene desaturase: crtI.
* all-trans-zeta-Carotene <=> all-trans-Neurosporene. all-trans-zeta-Carotene + Reduced acceptor + Oxygen <=> all-trans-Neurosporene + 2 H2O + Acceptor (R04798, EC 1.3.99.26, 1.3.99.28, 1.3.99.31). Catalysed by phytoene desaturase: crtI.
* all-trans-Neurosporene <=> Lycopene. all-trans-Neurosporene + Reduced acceptor + Oxygen <=> Lycopene + Acceptor + 2 H2O (R04800, EC 1.3.99.26, 1.3.99.31). Catalysed by phytoene desaturase: crtI.
* Pyruvate <=> (S)-2-Acetolactate. (S)-2-Acetolactate + CO2 <=> 2 Pyruvate (R00226, EC 2.2.1.6). Catalysed by acetolactate synthase I/II/III large subunit: alsS (M3M37_03630).
* 2-Oxobutanoate <=> (S)-2-Aceto-2-hydroxybutanoate. Pyruvate + 2-Oxobutanoate <=> (S)-2-Aceto-2-hydroxybutanoate + CO2 (R08648, EC 2.2.1.6). Catalysed by acetolactate synthase I/II/III large subunit: alsS.
* Isochorismate <=> 2-Succinyl-5-enolpyruvyl-6-hydroxy-3-cyclohexene-1-carboxylate. Isochorismate + 2-Oxoglutarate <=> 2-Succinyl-5-enolpyruvyl-6-hydroxy-3-cyclohexene-1-carboxylate + CO2 (R08165, EC 2.2.1.9). Catalysed by 2-succinyl-5-enolpyruvyl-6-hydroxy-3-cyclohexene-1-carboxylate synthase: menD (M3M37_06730).
* 2-Succinyl-5-enolpyruvyl-6-hydroxy-3-cyclohexene-1-carboxylate <=> (1R,6R)-6-Hydroxy-2-succinylcyclohexa-2,4-diene-1-carboxylate. 2-Succinyl-5-enolpyruvyl-6-hydroxy-3-cyclohexene-1-carboxylate <=> (1R,6R)-6-Hydroxy-2-succinylcyclohexa-2,4-diene-1-carboxylate + Pyruvate (R08166, EC 4.2.99.20). Catalysed by 2-succinyl-6-hydroxy-2,4-cyclohexadiene-1-carboxylate synthase: menH (M3M37_06725).
